A KEGG organism pathway
Organism: Dermatophagoides farinae (American house dust mite) (Eukaryotes > Animals > other Arthropods > Chelicerates)
Derived from the reference map by orthology, which does not show that the pathway is active here.
Only part of this genome's gene assignments is listed here.

Reaction sequence 1:
1) Glycerone phosphate <=> D-Glyceraldehyde 3-phosphate. D-Glyceraldehyde 3-phosphate <=> Glycerone phosphate (R01015, EC 5.3.1.1). Catalysed by triosephosphate isomerase (TIM): Tpi (124491625).
2) D-Glyceraldehyde 3-phosphate <=> 3-Phospho-D-glyceroyl phosphate. D-Glyceraldehyde 3-phosphate + Orthophosphate + NAD+ <=> 3-Phospho-D-glyceroyl phosphate + NADH + H+ (R01061, EC 1.2.1.12). Catalysed by glyceraldehyde 3-phosphate dehydrogenase (phosphorylating): 124493536.
3) 3-Phospho-D-glyceroyl phosphate <=> 3-Phospho-D-glycerate. ATP + 3-Phospho-D-glycerate <=> ADP + 3-Phospho-D-glyceroyl phosphate (R01512, EC 2.7.2.3). Catalysed by phosphoglycerate kinase: Pgk (124491441), 142598122.
4) 3-Phospho-D-glycerate <=> 2-Phospho-D-glycerate. 2-Phospho-D-glycerate <=> 3-Phospho-D-glycerate (R01518, EC 5.4.2.12). Catalysed by 2,3-bisphosphoglycerate-independent phosphoglycerate mutase: 124496201.
5) 2-Phospho-D-glycerate <=> Phosphoenolpyruvate. 2-Phospho-D-glycerate <=> Phosphoenolpyruvate + H2O (R00658, EC 4.2.1.11). Catalysed by enolase 1/2/3: Eno (124494560).
6) Phosphoenolpyruvate => Pyruvate. ATP + Pyruvate <=> ADP + Phosphoenolpyruvate (R00200, EC 2.7.1.40). Catalysed by pyruvate kinase: 124492075, 124494495, 124496312.

Reaction sequence 2:
1) D-Fructose 6-phosphate + D-Glyceraldehyde 3-phosphate <=> D-Erythrose 4-phosphate + D-Xylulose 5-phosphate (R01067, EC 2.2.1.1). Catalysed by transketolase: 124489817.
2) D-Erythrose 4-phosphate + D-Fructose 6-phosphate <=> Sedoheptulose 7-phosphate + D-Glyceraldehyde 3-phosphate. Sedoheptulose 7-phosphate + D-Glyceraldehyde 3-phosphate <=> D-Erythrose 4-phosphate + D-Fructose 6-phosphate (R08575, EC 2.2.1.2). Catalysed by transaldolase: Taldo (124490026).
3) Sedoheptulose 7-phosphate + D-Glyceraldehyde 3-phosphate <=> D-Ribose 5-phosphate + D-Xylulose 5-phosphate (R01641, EC 2.2.1.1). Catalysed by transketolase: 124489817.
4) D-Xylulose 5-phosphate <=> D-Ribulose 5-phosphate. D-Ribulose 5-phosphate <=> D-Xylulose 5-phosphate (R01529, EC 5.1.3.1). Catalysed by ribulose-phosphate 3-epimerase: Rpe (124499385).
5) D-Ribulose 5-phosphate <=> D-Ribose 5-phosphate. D-Ribose 5-phosphate <=> D-Ribulose 5-phosphate (R01056, EC 5.3.1.6). Catalysed by ribose 5-phosphate isomerase A: Rpi (124492808).

Reaction sequence 3:
1) Oxaloacetate + Acetyl-CoA => Citrate. Citrate + CoA <=> Acetyl-CoA + H2O + Oxaloacetate (R00351, EC 2.3.3.1). Catalysed by citrate synthase: kdn (124499281).
2) Citrate => Isocitrate. Citrate <=> cis-Aconitate + H2O (R01325, EC 4.2.1.3). Catalysed by aconitate hydratase: 124490703, mAcon1 (124496583). Then: Isocitrate <=> cis-Aconitate + H2O (R01900, EC 4.2.1.3). Catalysed by aconitate hydratase: 124490703, mAcon1. Alternatively: Citrate <=> Isocitrate (R01324, EC 4.2.1.3). Catalysed by aconitate hydratase: 124490703, mAcon1.
3) Isocitrate => 2-Oxoglutarate. Isocitrate + NADP+ <=> Oxalosuccinate + NADPH + H+ (R01899, EC 1.1.1.42). Catalysed by isocitrate dehydrogenase: Idh (124496191). Then: Oxalosuccinate <=> 2-Oxoglutarate + CO2 (R00268, EC 1.1.1.42). Catalysed by isocitrate dehydrogenase: Idh. Alternatively: Isocitrate + NADP+ <=> 2-Oxoglutarate + CO2 + NADPH + H+ (R00267, EC 1.1.1.42). Catalysed by isocitrate dehydrogenase: Idh. Alternatively: Isocitrate + NAD+ <=> 2-Oxoglutarate + CO2 + NADH + H+ (R00709, EC 1.1.1.41). Catalysed by isocitrate dehydrogenase (NAD+): Idh3a (124496249), Idh3g (124497560), Idh3b (124498295).

Reaction sequence 4:
1) 3-Phospho-D-glycerate <=> 3-Phosphonooxypyruvate. 3-Phospho-D-glycerate + NAD+ <=> 3-Phosphonooxypyruvate + NADH + H+ (R01513, EC 1.1.1.95). Catalysed by D-3-phosphoglycerate dehydrogenase / 2-oxoglutarate reductase: 124490689.
2) 3-Phosphonooxypyruvate <=> O-Phospho-L-serine. O-Phospho-L-serine + 2-Oxoglutarate <=> 3-Phosphonooxypyruvate + L-Glutamate (R04173, EC 2.6.1.52). Catalysed by phosphoserine aminotransferase: 124496021.
3) O-Phospho-L-serine => L-Serine. O-Phospho-L-serine + H2O <=> L-Serine + Orthophosphate (R00582, EC 3.1.3.3). Catalysed by phosphoserine phosphatase: aay (124496505).

Reaction sequence 5:
1) L-Glutamate => L-Glutamyl 5-phosphate. ATP + L-Glutamate <=> ADP + L-Glutamyl 5-phosphate (R00239, EC 2.7.2.11). Catalysed by delta-1-pyrroline-5-carboxylate synthetase: P5CS (124489935).
2) L-Glutamyl 5-phosphate => L-Glutamate 5-semialdehyde. L-Glutamate 5-semialdehyde + Orthophosphate + NADP+ <=> L-Glutamyl 5-phosphate + NADPH + H+ (R03313, EC 1.2.1.41). Catalysed by delta-1-pyrroline-5-carboxylate synthetase: P5CS.
3) L-Glutamate 5-semialdehyde => (S)-1-Pyrroline-5-carboxylate. L-Glutamate 5-semialdehyde <=> (S)-1-Pyrroline-5-carboxylate + H2O (R03314). Non-enzymatic.
4) (S)-1-Pyrroline-5-carboxylate => L-Proline. L-Proline + NADP+ <=> (S)-1-Pyrroline-5-carboxylate + NADPH + H+ (R01251, EC 1.5.1.2). Catalysed by pyrroline-5-carboxylate reductase: 124489901, 124491387, 124494792, 124495865, 124497336, 124497888, 124498376.

Reaction sequence 6:
1) L-Serine + L-Homocysteine => L-Cystathionine. L-Serine + L-Homocysteine <=> L-Cystathionine + H2O (R01290, EC 4.2.1.22). Catalysed by cystathionine beta-synthase: Cbs (124500124).
2) L-Cystathionine => L-Cysteine. L-Cystathionine + H2O <=> L-Cysteine + Ammonia + 2-Oxobutanoate (R01001, EC 4.4.1.1). Catalysed by cystathionine gamma-lyase: Cth (124499102).

Further reactions:
- 3-Methyl-2-oxobutanoic acid <=> L-Valine. L-Valine + 2-Oxoglutarate <=> 3-Methyl-2-oxobutanoic acid + L-Glutamate (R01214, EC 2.6.1.42). Catalysed by branched-chain amino acid aminotransferase: Bcat (124495877).
- (S)-3-Methyl-2-oxopentanoic acid <=> L-Isoleucine. L-Isoleucine + 2-Oxoglutarate <=> (S)-3-Methyl-2-oxopentanoic acid + L-Glutamate (R02199, EC 2.6.1.42). Catalysed by branched-chain amino acid aminotransferase: Bcat.
- meso-2,6-Diaminoheptanedioate => L-Lysine. meso-2,6-Diaminoheptanedioate <=> L-Lysine + CO2 (R00451, EC 4.1.1.20). Catalysed by diaminopimelate decarboxylase: 124493257.
- L-Homocysteine => L-Methionine. 5-Methyltetrahydrofolate + L-Homocysteine <=> Tetrahydrofolate + L-Methionine (R00946, EC 2.1.1.13). Catalysed by 5-methyltetrahydrofolate--homocysteine methyltransferase: 124499577.
- L-Threonine => 2-Oxobutanoate. L-Threonine <=> 2-Oxobutanoate + Ammonia (R00996, EC 4.3.1.19). Catalysed by L-serine/L-threonine ammonia-lyase: 124494479, 124494480, 124497073.
- L-Methionine => S-Adenosyl-L-methionine. Orthophosphate + Diphosphate + S-Adenosyl-L-methionine <=> ATP + L-Methionine + H2O (R00177, EC 2.5.1.6). Catalysed by S-adenosylmethionine synthetase: 124491507, 124497331.
- L-Arginine => L-Ornithine + Urea. L-Arginine + H2O <=> L-Ornithine + Urea (R00551, EC 3.5.3.1). Catalysed by arginase: arg (124498729).
- D-Fructose 6-phosphate <=> D-Fructose 1,6-bisphosphate. ATP + D-Fructose 6-phosphate <=> ADP + D-Fructose 1,6-bisphosphate (R00756, EC 2.7.1.11). Catalysed by 6-phosphofructokinase 1: 124490608, Pfk (124491280).
- D-Fructose 1,6-bisphosphate <=> D-Glyceraldehyde 3-phosphate. D-Fructose 1,6-bisphosphate <=> Glycerone phosphate + D-Glyceraldehyde 3-phosphate (R01068, EC 4.1.2.13). Catalysed by fructose-bisphosphate aldolase, class I: 124497314, Ald1 (124499704).
- Phenylpyruvate => L-Phenylalanine. L-Phenylalanine + 2-Oxoglutarate <=> Phenylpyruvate + L-Glutamate (R00694, EC 2.6.1.1). Catalysed by aspartate aminotransferase, cytoplasmic: Got1 (124490003); aspartate aminotransferase, mitochondrial: 124492234, Got2 (124498155).
- 3-(4-Hydroxyphenyl)pyruvate => L-Tyrosine. L-Tyrosine + 2-Oxoglutarate <=> 3-(4-Hydroxyphenyl)pyruvate + L-Glutamate (R00734, EC 2.6.1.1). Catalysed by aspartate aminotransferase, cytoplasmic: Got1; aspartate aminotransferase, mitochondrial: 124492234, Got2.
- D-Ribose 5-phosphate => 5-Phospho-alpha-D-ribose 1-diphosphate. ATP + D-Ribose 5-phosphate <=> AMP + 5-Phospho-alpha-D-ribose 1-diphosphate (R01049, EC 2.7.6.1). Catalysed by ribose-phosphate pyrophosphokinase: Prps (124493288).
- Pyruvate => Oxaloacetate. ATP + Pyruvate + HCO3- <=> ADP + Orthophosphate + Oxaloacetate (R00344, EC 6.4.1.1). Catalysed by pyruvate carboxylase: PCB (124499520).
- L-Aspartate <=> Oxaloacetate. L-Aspartate + 2-Oxoglutarate <=> Oxaloacetate + L-Glutamate (R00355, EC 2.6.1.1). Catalysed by aspartate aminotransferase, cytoplasmic: Got1; aspartate aminotransferase, mitochondrial: 124492234, Got2.
- L-Aspartate => L-Asparagine. ATP + L-Aspartate + L-Glutamine + H2O <=> AMP + Diphosphate + L-Asparagine + L-Glutamate (R00578, EC 6.3.5.4). Catalysed by asparagine synthase (glutamine-hydrolysing): AsnS (124491178).
- L-Glutamate => L-Glutamine. ATP + L-Glutamate + Ammonia <=> ADP + Orthophosphate + L-Glutamine (R00253, EC 6.3.1.2). Catalysed by glutamine synthetase: 124496955, 124497282, Gs2 (124497334), 124497335.
- Glycine <=> L-Serine. 5,10-Methylenetetrahydrofolate + Glycine + H2O <=> Tetrahydrofolate + L-Serine (R00945, EC 2.1.2.1). Catalysed by glycine hydroxymethyltransferase: Shmt (124492848).
- L-Serine => Pyruvate. L-Serine <=> Pyruvate + Ammonia (R00220, EC 4.3.1.17, 4.3.1.19). Catalysed by L-serine/L-threonine ammonia-lyase: 124494479, 124494480, 124497073.
- 2-Oxoglutarate <=> L-Glutamate. L-Alanine + 2-Oxoglutarate <=> Pyruvate + L-Glutamate (R00258, EC 2.6.1.2). Catalysed by alanine transaminase: 124491074, 124498937.
- (S)-1-Pyrroline-5-carboxylate => L-Proline. L-Proline + NAD+ <=> (S)-1-Pyrroline-5-carboxylate + NADH + H+ (R01248, EC 1.5.1.2). Catalysed by pyrroline-5-carboxylate reductase: 124489901, 124491387, 124494792, 124495865, 124497336, 124497888, 124498376.
- L-Phenylalanine => L-Tyrosine. Tetrahydrobiopterin + L-Phenylalanine + Oxygen <=> Dihydrobiopterin + L-Tyrosine + H2O (R01795, EC 1.14.16.1). Catalysed by phenylalanine-4-hydroxylase: Hn (124493813).
- L-Leucine <=> 4-Methyl-2-oxopentanoate. L-Leucine + 2-Oxoglutarate <=> 4-Methyl-2-oxopentanoate + L-Glutamate (R01090, EC 2.6.1.42). Catalysed by branched-chain amino acid aminotransferase: Bcat.

Other genes on the map:
- 124499735: glutamate synthase 1 [NADH], chloroplastic-like [K00264; EC 1.4.1.14]

This pathway is Biosynthesis of amino acids - Dermatophagoides farinae (American house dust mite).
KEGG pathway dfr01230
Class: Pathway map

This map presents a modular architecture of the biosynthesis pathways of twenty amino acids, which may be viewed as consisting of the core part and its extensions. The core part is the KEGG module for conversion of three-carbon compounds from glyceraldehyde-3P to pyruvate, together with the pathways around serine and glycine. This KEGG module is the most conserved one in the KEGG MODULE database and is found in almost all the completely sequenced genomes. The extensions are the pathways containing the reaction modules RM001, RM033, RM032, and RM002 for biosynthesis of branched-chain amino acids (left) and basic amino acids (bottom), and the pathways for biosynthesis of histidine and aromatic amino acids (top right). It is interesting to note that the so-called essential amino acids that cannot be synthesized in human and other organisms generally appear in these extensions. Furthermore, the bottom extension of basic amino acids appears to be most divergent containing multiple pathways for lysine biosynthesis and multiple gene sets for arginine biosynthesis.

Modules complete in this genome:
- Serine biosynthesis, glycerate-3P => serine (M00020)
- Cysteine biosynthesis, homocysteine + serine => cysteine (M00338)
- Citrate cycle, first carbon oxidation, oxaloacetate => 2-oxoglutarate (M00010)
- Glycolysis, core module involving three-carbon compounds (M00002)
- PRPP biosynthesis, ribose-5P => PRPP (M00005)
- Pentose phosphate pathway, non-oxidative phase, fructose-6P => ribose-5P (M00007)
- Proline biosynthesis, glutamate => proline (M00015)
